ethanolamine utilization in Limosilactobacillus fermentum IFO 3956
Subsystem of Generated by homology with MetaCyc database (JunGeng/Microbiota-D3), a genome-scale metabolic model of Limosilactobacillus fermentum IFO 3956. It holds 4 reactions and 5 genes.

reaction | equation | compartment | EC | gene rule | PMID
ALCOHOL-DEHYDROG-RXN: alcohol dehydrogenase;ethanol dehydrogenase;NAD-dependent alcohol dehydrogenase;ethanol:NAD+ oxidoreductase | ethanol + NAD+ <-> acetaldehyde + NADH + H+ | system | 1.1.1.1 | adhE or WP_012391602.1 or WP_080503661.1 | -
ACETALD-DEHYDROG-RXN: acetaldehyde dehydrogenase (acylating);acetaldehyde dehydrogenase (acetylating);acylating aldehyde dehydrogenase | acetaldehyde + coenzyme A + NAD+ <-> acetyl-CoA + NADH + H+ | system | 1.2.1.10 | adhE | -
PHOSACETYLTRANS-RXN: phosphate acetyltransferase;phosphotransacetylase | acetyl-CoA + phosphate <-> acetyl phosphate + coenzyme A | system | 2.3.1.8 | WP_012390880.1 | -
ACETATEKIN-RXN: acetate kinase | acetate + ATP <-> acetyl phosphate + ADP | system | 2.7.2.1 | WP_003686075.1 | -

Genes: adhE, WP_012391602.1, WP_080503661.1, WP_003686075.1, WP_012390880.1